Reactions with no subsystem in Helicobacter pylori HP250AFiii
Subsystem of AGORA2 Helicobacter pylori HP250AFiii, a genome-scale metabolic model of Helicobacter pylori HP250AFiii, version 2.01. It holds 1 reaction.

1. bio1
   0.0030965 10-Formyltetrahydrofolate + 0.0030965 2-Demethylmenaquinone 8 + 0.0030965 5-Methyltetrahydrofolate + 0.0030965 acyl carrier protein + 0.025011 Peptidoglycan polymer (n subunits) + 0.0030965 Adenosylcobalamin + 0.42793 L-alanine + 0.0030965 S-Adenosyl-L-methionine + 0.2467 L-arginine + 0.20083 L-asparagine + 0.20083 L-aspartate + 40.1102 ATP + 0.0030965 calcium(2+) + 0.0030965 Chloride + 0.010648 cardiolipin (tetraoctadecanoyl, n-C18:0) + 0.010648 cardiolipin (14-methyl-hexadecanoyl, anteiso-C17) + 0.010648 cardiolipin (15-methyl-hexadecanoyl, iso-C17) + 0.0030965 CoA + 0.0030965 Co2+ + 0.025011 core oligosaccharide lipid A + 0.084104 CTP + 0.0030965 Cu2+ + 0.076147 L-cysteine + 0.019419 dATP + 0.012626 dCTP + 0.012626 dGTP + DNA replication + 0.02504 dTDP-L-rhamnose + 0.019419 dTTP + 0.0030965 FAD + 0.0030965 Fe2+ + 0.0030965 Fe3+ + 0.21909 L-glutamine + 0.21909 L-glutamate + 0.50987 Glycine + 0.0030965 Reduced glutathione + 0.13541 GTP + 35.5403 H2O + 0.079264 L-histidine + 0.2418 L-isoleucine + 0.0030965 potassium + 0.02504 KDO(2)-lipid IV(A) with laurate + 0.37539 L-leucine + 0.28544 L-lysine + 0.1278 L-methionine + 0.0030965 magnesium + 0.0030965 Mn2+ + 0.0030965 Menaquinone 8 + 0.0030965 NAD+ + 0.0030965 NADP+ + 0.010648 phosphatidylethanolamine (dioctadecanoyl, n-C18:0) + 0.010648 Phosphatidylethanolamine (14-methyl-hexadecanoyl, anteiso-C17) + 0.010648 Phosphatidylethanolamine (15-methyl-hexadecanoyl, iso-C17) + 0.010648 Phosphatidylglycerol (dioctadecanoyl, n-C18:0) + 0.010648 Phosphatidylglycerol (14-methyl-hexadecanoyl, anteiso-C17) + 0.010648 Phosphatidylglycerol (15-methyl-hexadecanoyl, iso-C17) + 0.15452 L-phenylalanine + 0.0030965 Protoheme + 0.18435 L-proline + Protein biosynthesis + 0.0030965 Putrescine + 0.0030965 Pyridoxal 5-phosphate + 0.0030965 Ubiquinone-8 + 0.0030965 Riboflavin + RNA transcription + 0.17946 L-serine + 0.0030965 Siroheme + 0.0030965 sulfate + 0.0030965 Spermidine + 0.0030965 5,6,7,8-Tetrahydrofolate + 0.0030965 Thiamine diphosphate + 0.21107 L-threonine + 0.047202 L-tryptophan + 0.12068 L-tyrosine + 0.025011 Undecaprenyl diphosphate + 0.090832 UTP + 0.35223 L-valine + 0.0030965 Zinc → 0.025011 Peptidoglycan polymer (n-1 subunits) + 40 ADP + 0.0030965 apoprotein + Produced biomass + 0.0030965 Cobinamide + 0.0030965 5,6-Dimethylbenzimidazole + 40 H+ + 39.9969 phosphate + 0.48461 Diphosphate  (cytoplasm)